Recon1 (opencobra/cobratoolbox): beta-Alanine metabolism
Organism: Homo sapiens
11 reactions and 20 genes.

1. Beta-Aminopropion aldehyde:NAD+ oxidoreductase (m) (BAMPPALDOXm)
   H2O + NAD+ + beta-Aminopropion aldehyde → 2 H+ + beta-alanine + NADH  (mitochondrion)
   Genes: (ALDH4A1) or (ALDH2) or (ALDH4A1) or (ALDH1B1)

2. 3-Aminopropanoate:2-oxoglutarate aminotransferase (m) (APAT2rm), EC 2.6.1.19, 2.6.1.55
   2-oxoglutarate(2-) + beta-alanine ⇌ L-glutamate(1-) + 3-oxopropanoate  (mitochondrion)
   Genes: (ABAT) or (ABAT)

3. Nalpha-(beta-alanyl)-L-histidine hydrolase IR (NBAHH_ir)
   H2O + carnosine → beta-alanine + L-histidine  (cytosol)
   Genes: CNDP1

4. Propenoyl-CoA hydrolase (x) (PRPNCOAHYDx), EC 4.2.1.116, 4.2.1.17
   H2O + Propenoyl-CoA → 3-Hydroxypropionyl-CoA  (peroxisome)
   Genes: EHHADH

5. Aspartate 1-decarboxylase (ASP1DC), EC 4.1.1.11, 4.1.1.15
   H+ + L-aspartate(1-) → CO2 + beta-alanine  (cytosol)
   Genes: (GAD1) or (GAD1)

6. 3-Hydroxypropionyl-CoA hydro-lyase, mitochondria (PRPNCOAHYDm), EC 4.2.1.116, 4.2.1.17
   H2O + Propenoyl-CoA → 3-Hydroxypropionyl-CoA  (mitochondrion)
   Genes: (ECHS1) or (HADHA) and (HADHB) or (AUH)

7. 3-hydroxyisobutyryl-CoA hydrolase (3HPCOAHYD), EC 3.1.2.4
   H2O + 3-Hydroxypropionyl-CoA → H+ + CoA + 3-hydroxypropionate  (cytosol)
   Genes: (HIBCH) or (HIBCH)

8. Spermidine:(acceptor) oxidoreductase (SPMDOX)
   H2O + dioxygen + Spermidine → hydrogen peroxide + 4-Aminobutanal + 1,3-Diaminopropane  (cytosol)

9. 1,3-Diaminopropane:oxygen oxidoreductase (deaminating) (13DAMPPOX)
   H2O + dioxygen + 1,3-Diaminopropane → hydrogen peroxide + ammonium + beta-Aminopropion aldehyde  (cytosol)
   Genes: (AOC3) or (AOC1) or (AOC2) or (AOC2)

10. Beta-Aminopropion aldehyde NAD+ oxidoreductase (BAMPPALDOX)
   H2O + NAD+ + beta-Aminopropion aldehyde → 2 H+ + NADH + beta-alanine  (cytosol)
   Genes: (ALDH1A2) or (ALDH7A1) or (ALDH1A1) or (ALDH3A2) or (ALDH1A2) or (ALDH9A1) or (ALDH1A2)

11. Aminobutyraldehyde dehydrogenase (ABUTD), EC 1.2.1.-, 1.2.1.19, 1.2.1.3
   H2O + NAD+ + 4-Aminobutanal → 2 H+ + NADH + gamma-aminobutyric acid  (cytosol)
   Genes: ALDH9A1